One subsystem of AGORA2 Bacillus cereus BAG1X2 2, a genome-scale metabolic model of Bacillus cereus BAG1X2 2, version 2.01: 4 reactions and 9 genes.

- 3a,7a-Dihydroxy-5b-24-oxocholestanoyl-CoA + CoA => chenodeoxycholoyl coenzyme a + Propanoyl-CoA in the cytosol. Propanoyl Coenzyme A C-Acyltransferase cytosolic, encoded by WP_016082012.1.
- H+ + NADPH + O2 + (24S)-24-hydroxycholesterol => H2O + NADP+ + (24S)-7alpha,24-dihydroxycholesterol in the cytosol. 24-Hydroxycholesterol 7Alpha-Hydroxylase (EC 1.14.13.99), encoded by WP_016079647.1.
- choloyl-CoA(4-) + H2O => Cholate + CoA + H+ in the cytosol. Palmitoyl Coenzyme A Hydrolase, encoded by ICK_RS15985.
- NAD+ + 5beta-cholestane-3alpha,7alpha,26-triol <=> H+ + NADH + 3alpha,7alpha-dihydroxy-5beta-cholestan-26-al in the cytosol. Alcohol Dehydrogenase Bile Acid Biosynthesis, encoded by ICK_RS30165 or ICK_RS05800 or ICK_RS14300 or ICK_RS16335 or WP_016082760.1 or WP_016081417.1.

Subsystem: Bile acid synthesis